Model Exported from COBRA Toolbox (emilpaulitz/PCM): MetaCyc:S-methyl-5-thio-alpha-D-ribose 1-phosphate degradation I
Organism: an organism or community that the file does not name
3 reactions and 5 genes.

- S-Methyl-5-thio-D-ribulose 1-phosphate → H2O, water + 2,3-Diketo-5-methylthiopentyl-1-phosphate in the chloroplast. S-methyl-5-thio-D-ribulose-1-phosphate hydro-lyase (EC 4.2.1.109), encoded by KAF6260595.1 or KAF8058093.1. Evidence and GPR from Uniprot or BRENDA
- H2O, water + 2-Hydroxy-3-keto-5-methylthiopentenyl-1-phosphate → Orthophosphate + 2 H+, proton + 1,2-Dihydroxy-5-(methylthio)pent-1-en-3-one in the chloroplast. 2-hydroxy-5-(methylthio)-3-oxopent-1-enyl phosphate phosphohydrolase (EC 3.1.3.77, 3.1.3.87), encoded by Potri.011G118132 or Potri.011G118066 or Potri.001G399000. Evidence and GPR from Uniprot or BRENDA
- 2,3-Diketo-5-methylthiopentyl-1-phosphate → 2-Hydroxy-3-keto-5-methylthiopentenyl-1-phosphate in the chloroplast. 2,3-diketo-5-methylthiopentyl-1-phosphate keto---enol-isomerase (EC 3.1.3.77, 5.3.2.5), encoded by Potri.011G118132 or Potri.011G118066 or Potri.001G399000. Evidence and GPR from Uniprot or BRENDA